Pathway: Nonribosomal peptide structures - Lactobacillus helveticus DPC 4571
KEGG pathway lhe01054
Organism: Lactobacillus helveticus DPC 4571 (Prokaryotes > Bacteria > Bacilli > Lactobacillus)
Projected from a reference pathway through KEGG orthologs, so not all of it need apply to this organism.
Class: Metabolism > Metabolism of terpenoids and polyketides

Genes
  lhv_1852: Aspartate racemase [K01779; EC 5.1.1.13]
